One subsystem of Generated by homology with MetaCyc database (JunGeng/Microbiota-D3), a genome-scale metabolic model of Bifidobacterium catenulatum DSM 16992 = JCM 1194 = LMG 11043: 3 reactions and 2 genes.

reaction | equation | compartment | EC | gene rule | PMID
ribulose-phosphate 3-epimerase;ribulose phosphate 3-epimerase;pentose-5-phosphate 3-epimerase | D-ribulose 5-phosphate ⇌ D-xylulose 5-phosphate | system | 5.1.3.1 | rpe [WP_033513374.1] | -
transketolase;D-fructose 6-phosphate:D-glyceraldehyde-3-phosphate glycolaldehydetransferase | D-erythrose 4-phosphate + D-xylulose 5-phosphate ⇌ beta-D-fructofuranose 6-phosphate + D-glyceraldehyde 3-phosphate | system | 2.2.1.1 | tkt [WP_003834794.1] | -
transketolase;sedoheptulose-7-phosphate:D-glyceraldehyde-3-phosphate glycoaldehyde transferase | Sedoheptulose7-phosphate + D-glyceraldehyde 3-phosphate ⇌ ribose-5-phosphate + D-xylulose 5-phosphate | system | 2.2.1.1 | tkt [WP_003834794.1] | -

Subsystem: pentose phosphate pathway (partial)